A KEGG organism pathway
Organism: Enterobacter sp. FY-07 (Prokaryotes > Bacteria > Enterobacteria > Enterobacter)
Projected from a reference pathway through KEGG orthologs, so not all of it need apply to this organism.

[Reaction sequence 1]
1) D-Fructose 6-phosphate => D-Glucosamine 6-phosphate. L-Glutamine + D-Fructose 6-phosphate <=> L-Glutamate + D-Glucosamine 6-phosphate (R00768, EC 2.6.1.16). Catalysed by glutamine---fructose-6-phosphate transaminase (isomerizing): glmS (AKI40_4956).
2) D-Glucosamine 6-phosphate => alpha-D-Glucosamine 1-phosphate. alpha-D-Glucosamine 1-phosphate <=> D-Glucosamine 6-phosphate (R02060, EC 5.4.2.10). Catalysed by phosphoglucosamine mutase: glmM (AKI40_0601).
3) alpha-D-Glucosamine 1-phosphate => N-Acetyl-alpha-D-glucosamine 1-phosphate. Acetyl-CoA + alpha-D-Glucosamine 1-phosphate <=> CoA + N-Acetyl-alpha-D-glucosamine 1-phosphate (R05332, EC 2.3.1.157). Catalysed by bifunctional UDP-N-acetylglucosamine pyrophosphorylase / glucosamine-1-phosphate N-acetyltransferase: glmU (AKI40_4955).
4) N-Acetyl-alpha-D-glucosamine 1-phosphate => UDP-N-acetyl-alpha-D-glucosamine. UTP + N-Acetyl-alpha-D-glucosamine 1-phosphate <=> Diphosphate + UDP-N-acetyl-alpha-D-glucosamine (R00416, EC 2.7.7.23). Catalysed by bifunctional UDP-N-acetylglucosamine pyrophosphorylase / glucosamine-1-phosphate N-acetyltransferase: glmU.
5) UDP-N-acetyl-alpha-D-glucosamine => UDP-N-acetyl-3-(1-carboxyvinyl)-D-glucosamine. Phosphoenolpyruvate + UDP-N-acetyl-alpha-D-glucosamine <=> UDP-N-acetyl-3-(1-carboxyvinyl)-D-glucosamine + Orthophosphate (R00660, EC 2.5.1.7). Catalysed by UDP-N-acetylglucosamine 1-carboxyvinyltransferase: AKI40_0587.
6) UDP-N-acetyl-3-(1-carboxyvinyl)-D-glucosamine => UDP-N-acetylmuramate. UDP-N-acetylmuramate + NAD+ <=> UDP-N-acetyl-3-(1-carboxyvinyl)-D-glucosamine + NADH + H+ (R03191, EC 1.3.1.98). Catalysed by UDP-N-acetylmuramate dehydrogenase: murB (AKI40_4741). Alternatively: UDP-N-acetylmuramate + NADP+ <=> UDP-N-acetyl-3-(1-carboxyvinyl)-D-glucosamine + NADPH + H+ (R03192, EC 1.3.1.98). Catalysed by UDP-N-acetylmuramate dehydrogenase: murB.

[Reaction sequence 2]
1) Sedoheptulose 7-phosphate <=> D-glycero-beta-D-manno-Heptose 7-phosphate (R05645, EC 5.3.1.28). Catalysed by D-sedoheptulose 7-phosphate isomerase: gmhA (AKI40_4023).
2) D-glycero-beta-D-manno-Heptose 7-phosphate => D-glycero-beta-D-manno-Heptose 1,7-bisphosphate. ATP + D-glycero-beta-D-manno-Heptose 7-phosphate <=> ADP + D-glycero-beta-D-manno-Heptose 1,7-bisphosphate (R05646, EC 2.7.1.167). Catalysed by D-beta-D-heptose 7-phosphate kinase / D-beta-D-heptose 1-phosphate adenosyltransferase: AKI40_0693.
3) D-glycero-beta-D-manno-Heptose 1,7-bisphosphate => D-glycero-beta-D-manno-Heptose 1-phosphate. D-glycero-beta-D-manno-Heptose 1,7-bisphosphate + H2O <=> D-glycero-beta-D-manno-Heptose 1-phosphate + Orthophosphate (R05647, EC 3.1.3.82). Catalysed by D-glycero-D-manno-heptose 1,7-bisphosphate phosphatase: gmhB (AKI40_4088).
4) D-glycero-beta-D-manno-Heptose 1-phosphate => ADP-D-glycero-beta-D-manno-heptose. ATP + D-glycero-beta-D-manno-Heptose 1-phosphate <=> Diphosphate + ADP-D-glycero-beta-D-manno-heptose (R05644, EC 2.7.7.70). Catalysed by D-beta-D-heptose 7-phosphate kinase / D-beta-D-heptose 1-phosphate adenosyltransferase: AKI40_0693.
5) ADP-D-glycero-beta-D-manno-heptose <=> ADP-L-glycero-beta-D-manno-heptose (R05176, EC 5.1.3.20). Catalysed by ADP-L-glycero-D-manno-heptose 6-epimerase: rfaD (AKI40_0131).

[Reaction sequence 3]
1) D-Fructose 6-phosphate <=> D-Mannose 6-phosphate. D-Mannose 6-phosphate <=> D-Fructose 6-phosphate (R00772, EC 5.3.1.8). Catalysed by mannose-6-phosphate isomerase: AKI40_2899.
2) D-Mannose 6-phosphate <=> D-Mannose 1-phosphate (R01818, EC 5.4.2.8). Catalysed by phosphomannomutase: AKI40_1741.
3) D-Mannose 1-phosphate => GDP-mannose. GTP + D-Mannose 1-phosphate <=> Diphosphate + GDP-mannose (R00885, EC 2.7.7.13). Catalysed by mannose-1-phosphate guanylyltransferase: manB (AKI40_1740).
4) GDP-mannose => GDP-4-dehydro-6-deoxy-D-mannose. GDP-mannose <=> GDP-4-dehydro-6-deoxy-D-mannose + H2O (R00888, EC 4.2.1.47). Catalysed by GDPmannose 4,6-dehydratase: gmd (AKI40_1736).
5) GDP-4-dehydro-6-deoxy-D-mannose => GDP-4-amino-4,6-dideoxy-alpha-D-mannose. GDP-4-amino-4,6-dideoxy-alpha-D-mannose + 2-Oxoglutarate <=> GDP-4-dehydro-6-deoxy-D-mannose + L-Glutamate (R10460, EC 2.6.1.102). Catalysed by perosamine synthetase: AKI40_3665.

[Reaction sequence 4]
1) D-Ribulose 5-phosphate => D-Arabinose 5-phosphate. D-Arabinose 5-phosphate <=> D-Ribulose 5-phosphate (R01530, EC 5.3.1.13). Catalysed by arabinose-5-phosphate isomerase: AKI40_0579.
2) D-Arabinose 5-phosphate => 3-Deoxy-D-manno-octulosonate 8-phosphate. 3-Deoxy-D-manno-octulosonate 8-phosphate + Orthophosphate <=> Phosphoenolpyruvate + D-Arabinose 5-phosphate + H2O (R03254, EC 2.5.1.55). Catalysed by 2-dehydro-3-deoxyphosphooctonate aldolase (KDO 8-P synthase): AKI40_3381.
3) 3-Deoxy-D-manno-octulosonate 8-phosphate => 3-Deoxy-D-manno-octulosonate. 3-Deoxy-D-manno-octulosonate 8-phosphate + H2O <=> 3-Deoxy-D-manno-octulosonate + Orthophosphate (R03350, EC 3.1.3.45). Catalysed by 3-deoxy-D-manno-octulosonate 8-phosphate phosphatase (KDO 8-P phosphatase): AKI40_0578.
4) 3-Deoxy-D-manno-octulosonate => CMP-3-deoxy-D-manno-octulosonate. CTP + 3-Deoxy-D-manno-octulosonate <=> Diphosphate + CMP-3-deoxy-D-manno-octulosonate (R03351, EC 2.7.7.38). Catalysed by 3-deoxy-manno-octulosonate cytidylyltransferase (CMP-KDO synthetase): kdsB (AKI40_2404).

[Reaction sequence 5]
1) UDP-glucose => UDP-glucuronate. UDP-glucose + H2O + 2 NAD+ <=> UDP-glucuronate + 2 NADH + 2 H+ (R00286, EC 1.1.1.22). Catalysed by UDPglucose 6-dehydrogenase: AKI40_1766.
2) UDP-glucuronate => UDP-L-Ara4O. UDP-glucuronate + NAD+ <=> UDP-L-Ara4O + CO2 + NADH + H+ (R07658, EC 1.1.1.305). Catalysed by UDP-4-amino-4-deoxy-L-arabinose formyltransferase / UDP-glucuronic acid dehydrogenase (UDP-4-keto-hexauronic acid decarboxylating): AKI40_0312.
3) UDP-L-Ara4O => UDP-L-Ara4N. UDP-L-Ara4O + L-Glutamate <=> UDP-L-Ara4N + 2-Oxoglutarate (R07659, EC 2.6.1.87). Catalysed by UDP-4-amino-4-deoxy-L-arabinose-oxoglutarate aminotransferase: AKI40_0310.
4) UDP-L-Ara4N => UDP-L-Ara4FN. 10-Formyltetrahydrofolate + UDP-L-Ara4N <=> Tetrahydrofolate + UDP-L-Ara4FN (R07660, EC 2.1.2.13). Catalysed by UDP-4-amino-4-deoxy-L-arabinose formyltransferase / UDP-glucuronic acid dehydrogenase (UDP-4-keto-hexauronic acid decarboxylating): AKI40_0312.
5) UDP-L-Ara4FN => Undecaprenyl phosphate alpha-L-Ara4FN. UDP-L-Ara4FN + di-trans,poly-cis-Undecaprenyl phosphate <=> Undecaprenyl phosphate alpha-L-Ara4FN + UDP (R07661, EC 2.4.2.53). Catalysed by undecaprenyl-phosphate 4-deoxy-4-formamido-L-arabinose transferase: AKI40_0311.
6) Undecaprenyl phosphate alpha-L-Ara4FN => Undecaprenyl phosphate alpha-L-Ara4N. Undecaprenyl phosphate alpha-L-Ara4FN + H2O <=> Undecaprenyl phosphate alpha-L-Ara4N + Formate (R07662, EC 3.5.1.-). Catalysed by undecaprenyl phosphate-alpha-L-ara4FN deformylase: AKI40_0313.

[Reaction sequence 6]
1) D-Glucose 1-phosphate => dTDP-glucose. dTTP + D-Glucose 1-phosphate <=> Diphosphate + dTDP-glucose (R02328, EC 2.7.7.24). Catalysed by glucose-1-phosphate thymidylyltransferase: rmlA (AKI40_1749).
2) dTDP-glucose => dTDP-4-oxo-6-deoxy-D-glucose. dTDP-glucose <=> dTDP-4-oxo-6-deoxy-D-glucose + H2O (R06513, EC 4.2.1.46). Catalysed by dTDP-glucose 4,6-dehydratase: rmlB (AKI40_1748).
3) dTDP-4-oxo-6-deoxy-D-glucose <=> dTDP-4-dehydro-beta-L-rhamnose (R06514, EC 5.1.3.13). Catalysed by dTDP-4-dehydrorhamnose 3,5-epimerase: rmlC (AKI40_1751).
4) dTDP-4-dehydro-beta-L-rhamnose => dTDP-L-rhamnose. dTDP-L-rhamnose + NADP+ <=> dTDP-4-dehydro-beta-L-rhamnose + NADPH + H+ (R02777, EC 1.1.1.133). Catalysed by dTDP-4-dehydrorhamnose reductase: rmlD (AKI40_1750).

[Reaction sequence 7]
1) D-Glucose 1-phosphate => dTDP-glucose. Reaction R02328 (rmlA), as in step 1 of reaction sequence 6.
2) dTDP-glucose => dTDP-4-oxo-6-deoxy-D-glucose. Reaction R06513 (rmlB), as in step 2 of reaction sequence 6.
3) dTDP-4-oxo-6-deoxy-D-glucose => dTDP-4-amino-4,6-dideoxy-D-galactose. dTDP-4-amino-4,6-dideoxy-D-galactose + 2-Oxoglutarate <=> dTDP-4-oxo-6-deoxy-D-glucose + L-Glutamate (R04438, EC 2.6.1.59). Catalysed by dTDP-4-amino-4,6-dideoxygalactose transaminase: AKI40_4800.
4) dTDP-4-amino-4,6-dideoxy-D-galactose => dTDP-4-acetamido-4,6-dideoxy-alpha-D-galactose. Acetyl-CoA + dTDP-4-amino-4,6-dideoxy-D-galactose <=> CoA + dTDP-4-acetamido-4,6-dideoxy-alpha-D-galactose (R10142, EC 2.3.1.210). Catalysed by dTDP-4-amino-4,6-dideoxy-D-galactose acyltransferase: AKI40_4801.

[Reaction sequence 8]
1) alpha-D-Glucose => alpha-D-Glucose 6-phosphate. ATP + alpha-D-Glucose <=> ADP + alpha-D-Glucose 6-phosphate (R01786, EC 2.7.1.2). Catalysed by glucokinase: glk (AKI40_1504).
2) alpha-D-Glucose 6-phosphate => D-Glucose 1-phosphate. D-Glucose 1-phosphate <=> alpha-D-Glucose 6-phosphate (R00959, EC 5.4.2.2). Catalysed by phosphoglucomutase: AKI40_2159.
3) D-Glucose 1-phosphate => UDP-glucose. UTP + D-Glucose 1-phosphate <=> Diphosphate + UDP-glucose (R00289, EC 2.7.7.9). Catalysed by UTP--glucose-1-phosphate uridylyltransferase: galU (AKI40_0889), AKI40_1747, AKI40_3354.

[Reaction sequence 9]
1) alpha-D-Galactose => alpha-D-Galactose 1-phosphate. ATP + alpha-D-Galactose <=> ADP + alpha-D-Galactose 1-phosphate (R01092, EC 2.7.1.6). Catalysed by galactokinase: AKI40_2203.
2) alpha-D-Galactose 1-phosphate => UDP-alpha-D-galactose. UDP-glucose + alpha-D-Galactose 1-phosphate <=> D-Glucose 1-phosphate + UDP-alpha-D-galactose (R00955, EC 2.7.7.12). Catalysed by UDPglucose--hexose-1-phosphate uridylyltransferase: galT (AKI40_2204).

[Reaction sequence 10]
1) UDP-N-acetyl-alpha-D-glucosamine <=> UDP-N-acetyl-D-mannosamine (R00420, EC 5.1.3.14). Catalysed by UDP-N-acetylglucosamine 2-epimerase (non-hydrolysing): rffE (AKI40_4803).
2) UDP-N-acetyl-D-mannosamine => UDP-N-acetyl-D-mannosaminouronate. UDP-N-acetyl-D-mannosamine + 2 NAD+ + H2O <=> UDP-N-acetyl-D-mannosaminouronate + 2 NADH + 2 H+ (R03317, EC 1.1.1.336). Catalysed by UDP-N-acetyl-D-mannosaminuronic acid dehydrogenase: AKI40_4802.

[Reaction sequence 11 (genes listed for only part of it)]
1) Sedoheptulose 7-phosphate <=> D-glycero-alpha-D-manno-Heptose 7-phosphate (R09769, EC 5.3.1.28). Catalysed by D-sedoheptulose 7-phosphate isomerase: gmhA.
2) D-glycero-alpha-D-manno-Heptose 7-phosphate => D-glycero-alpha-D-manno-Heptose 1,7-bisphosphate. Reaction R09770. No gene is listed for this step.
3) D-glycero-alpha-D-manno-Heptose 1,7-bisphosphate => D-glycero-alpha-D-manno-Heptose 1-phosphate. D-glycero-alpha-D-manno-Heptose 1,7-bisphosphate + H2O <=> D-glycero-alpha-D-manno-Heptose 1-phosphate + Orthophosphate (R09771, EC 3.1.3.83). Catalysed by D-glycero-D-manno-heptose 1,7-bisphosphate phosphatase: gmhB.
4) D-glycero-alpha-D-manno-Heptose 1-phosphate => GDP-D-glycero-alpha-D-manno-heptose. Reaction R09772. No gene is listed for this step.

[Further reactions]
- 1,6-Anhydro-N-acetyl-beta-muramate => N-Acetylmuramic acid 6-phosphate. ATP + 1,6-Anhydro-N-acetyl-beta-muramate + H2O <=> ADP + N-Acetylmuramic acid 6-phosphate (R12755, EC 2.7.1.170). Catalysed by anhydro-N-acetylmuramic acid kinase: anmK (AKI40_2878).
- N-Acetyl-D-glucosamine => N-Acetyl-D-glucosamine 6-phosphate. ATP + N-Acetyl-D-glucosamine <=> ADP + N-Acetyl-D-glucosamine 6-phosphate (R01201, EC 2.7.1.59). Catalysed by N-acetylglucosamine kinase: AKI40_2641.
- GDP-4-dehydro-6-deoxy-D-mannose => GDP-L-fucose. GDP-L-fucose + NADP+ <=> GDP-4-dehydro-6-deoxy-D-mannose + NADPH + H+ (R05692, EC 1.1.1.271). Catalysed by GDP-L-fucose synthase: fcl (AKI40_1737).
- UDP-glucuronate <=> UDP-D-galacturonate (R01385, EC 5.1.3.6). Catalysed by UDP-glucuronate 4-epimerase: AKI40_1768.
- UDP-glucose <=> UDP-alpha-D-galactose (R00291, EC 5.1.3.2). Catalysed by UDP-glucose 4-epimerase: AKI40_2205.
- D-Glucose 1-phosphate => ADP-glucose. ATP + D-Glucose 1-phosphate <=> Diphosphate + ADP-glucose (R00948, EC 2.7.7.27). Catalysed by glucose-1-phosphate adenylyltransferase: AKI40_0378.
- alpha-D-Glucose 6-phosphate <=> D-Fructose 6-phosphate (R13199, EC 5.3.1.9). Catalysed by glucose-6-phosphate isomerase: pgi (AKI40_4682).
- D-Fructose => D-Fructose 6-phosphate. ATP + D-Fructose <=> ADP + D-Fructose 6-phosphate (R00760, EC 2.7.1.4). Catalysed by fructokinase: scrK (AKI40_1123), yajF (AKI40_3947).

This pathway is Biosynthesis of nucleotide sugars - Enterobacter sp. FY-07.
KEGG pathway enf01250
Class: Pathway map

[Modules complete in this genome]
- CMP-KDO biosynthesis, ribulose-5P => CMP-KDO (M00063)
- ADP-LDmanHep biosynthesis, sedoheptulose-7P => ADP-LDmanHep (M00064)
- UDP-Glc biosynthesis, Glc => UDP-Glc (M00549)
- Und-P-alpha-L-Ara4N biosynthesis, UDP-Glc => UDP-L-Ara4FN => Und-P-alpha-L-Ara4N (M00761)
- UDP-Gal biosynthesis, Gal => UDP-Gal (M00554)
- dTDP-L-Rha biosynthesis, Glc-1P => dTDP-L-Rha (M00793)
- UDP-GlcNAc biosynthesis, prokaryotes, Fru-6P => UDP-GlcNAc (M00909)
- UDP-MurNAc biosynthesis, Fru-6P => UDP-MurNAc (M00995)
- GDP-L-Fuc biosynthesis, GDP-Man => GDP-L-Fuc (M01016)
- UDP-GlcA/GalA biosynthesis, UDP-Glc => UDP-GlcA => UDP-GalA (M00999)
- GDP-D-Rha4N biosynthesis, Fru-6P => GDP-D-Rha4N (M01006)
- UDP-ManNAcA biosynthesis, UDP-GlcNAc => UDP-ManNAcA (M01014)
- dTDP-D-Fuc4NAc biosynthesis, Glc-1P => dTDP-D-Fuc4NAc (M01025)
- GDP-Man biosynthesis, Fru-6P => GDP-Man (M01000)
